One subsystem of Lactobacillus heilongjiangensis DSM 28069 (Tjmoutinho/Lactobacillus), a genome-scale metabolic model of Companilactobacillus heilongjiangensis: 3 reactions and 7 genes.
The model file names no subsystems; reactions are grouped by the subsystem or pathway that their identifiers have in BiGG, VMH, KEGG or MetaCyc, so a group may be only a fragment of its pathway.

- ATP + Glycerol <-> ADP + H+ + Glycerol-3-phosphate in the cytosol. ATP:glycerol 3-phosphotransferase (EC 2.7.1.30), encoded by 1074467_._3_._peg_._2071 or 1074467_._3_._peg_._2072 or 1074467_._3_._peg_._280.
- NAD + Glycerol <-> NADH + H+ + D-Glyceraldehyde in the cytosol. Glycerol:NAD+ oxidoreductase (EC 1.1.1.-, 1.1.1.1, 1.1.1.21), encoded by 1074467_._3_._peg_._1111 or 1074467_._3_._peg_._1404 or 1074467_._3_._peg_._468.
- H2O + DGDG <-> Galactose + MGDG in the cytosol. Digalactosyl-diacylglycerol galactohydrolase (EC 3.2.1.22), encoded by 1074467_._3_._peg_._226.

Genes: 1074467_._3_._peg_._2071, 1074467_._3_._peg_._2072, 1074467_._3_._peg_._280, 1074467_._3_._peg_._1111, 1074467_._3_._peg_._1404, 1074467_._3_._peg_._468, 1074467_._3_._peg_._226

Subsystem: Glycerolipid metabolism